Vitamin B6 metabolism in Limosilactobacillus reuteri
Subsystem of Lactobacillus reuteri strain 601l (Tjmoutinho/Lactobacillus), a genome-scale metabolic model of Limosilactobacillus reuteri. It holds 6 reactions and 3 genes.
The model file names no subsystems; reactions are grouped by the subsystem or pathway that their identifiers have in BiGG, VMH, KEGG or MetaCyc, so a group may be only a fragment of its pathway.

- H2O + NAD + D-Erythrose4-phosphate => NADH + 2 H+ + 4-Phosphoerythronate in the cytosol. D-erythrose 4-phosphate:NAD+ oxidoreductase (EC 1.2.1.72), encoded by 1598_._321_._peg_._966.
- ATP + Pyridoxal <=> ADP + Pyridoxal phosphate + H+ in the cytosol. ATP:pyridoxal 5'-phosphotransferase (EC 2.7.1.35), encoded by 1598_._321_._peg_._923.
- H2O + 4-(Phosphonooxy)-threonine => Phosphate + 4-Hydroxy-L-threonine in the cytosol. O-Phospho-4-hydroxy-L-threonine phospho-lyase (adding water) (EC 4.2.3.1), encoded by 1598_._321_._peg_._921.
- ATP + Pyridoxol <=> ADP + H+ + Pyridoxine phosphate in the cytosol. ATP:pyridoxine 5'-phosphotransferase (EC 2.7.1.-, 2.7.1.35), encoded by 1598_._321_._peg_._923.
- ATP + PM <=> ADP + H+ + Pyridoxamine phosphate in the cytosol. ATP:pyridoxal 5'-phosphotransferase (EC 2.7.1.35), encoded by 1598_._321_._peg_._923.
- L-Glutamine + Glyceraldehyde3-phosphate + D-Ribulose5-phosphate => 3 H2O + Phosphate + Pyridoxal phosphate + L-Glutamate + H+ in the cytosol. Pyridoxal 5-phosphate synthase, no gene assigned.